One subsystem of bin_41 (msysbio/microbetag), a genome-scale metabolic model of an organism or community that the file does not name: 6 reactions and 4 genes.
The model file names no subsystems; reactions are grouped by the subsystem or pathway that their identifiers have in BiGG, VMH, KEGG or MetaCyc, so a group may be only a fragment of its pathway.

reaction | equation | compartment | EC | gene rule | PMID
rxn02989 | 2-Amino-3-carboxymuconate semialdehyde -> H2O + Quinolinate | cytosol | - | - | -
L-Tryptophan decarboxy-lyase | L-Tryptophan + H+ -> Tryptamine + CO2 | cytosol | 4.1.1.105, 4.1.1.28 | bin_41.peg.5178 or bin_41.peg.1646 | -
5-Hydroxykynurenamine decarboxy-lyase | 5-Hydroxykynurenamine + CO2 <-> 5-Hydroxykynurenine + H+ | cytosol | 4.1.1.28 | bin_41.peg.5178 or bin_41.peg.1646 | -
5-Hydroxy-L-tryptophan decarboxy-lyase | 5-Hydroxy-L-tryptophan + H+ -> Serotonin + CO2 | cytosol | 4.1.1.28 | bin_41.peg.5178 or bin_41.peg.1646 | -
Indole-3-acetamide amidohydrolase | Indole-3-acetamide + H2O -> Indoleacetate + NH3 | cytosol | 3.5.1.4 | bin_41.peg.3507 | -
N-Formyl-L-kynurenine amidohydrolase | N-Formylkynurenine + H2O <-> L-Kynurenine + Formate + H+ | cytosol | 3.5.1.9 | bin_41.peg.664 | -

Genes: bin_41.peg.5178, bin_41.peg.1646, bin_41.peg.3507, bin_41.peg.664

Subsystem: Tryptophan metabolism